One subsystem of KBase model GCF_000347635.1, a genome-scale metabolic model of Paraglaciecola psychrophila 170: 14 reactions and 25 genes.
The model file names no subsystems; reactions are grouped by the subsystem or pathway that their identifiers have in BiGG, VMH, KEGG or MetaCyc, so a group may be only a fragment of its pathway.

1. L-Aspartic acid:oxygen oxidoreductase (deaminating), EC 1.4.3.16, 1.4.3.2
   H2O + O2 + L-Aspartate => NH3 + H2O2 + Oxaloacetate  (cytosol)
   Genes: C427_RS16135

2. L-Aspartate:2-oxoglutarate aminotransferase, EC 2.6.1.1
   2-Oxoglutarate + L-Aspartate <=> L-Glutamate + Oxaloacetate  (cytosol)
   Genes: C427_RS10095 and C427_RS11645 and C427_RS20125

3. L-glutamine:D-fructose-6-phosphate isomerase (deaminating), EC 2.6.1.16
   L-Glutamine + D-fructose-6-phosphate <=> L-Glutamate + D-Glucosamine phosphate  (cytosol)
   Genes: C427_RS02375

4. (S)-1-pyrroline-5-carboxylate:NAD+ oxidoreductase, EC 1.5.1.12
   2 H2O + NAD + 1-Pyrroline-5-carboxylate <=> NADH + L-Glutamate + H+  (cytosol)
   Genes: C427_RS20920 and C427_RS13200 and C427_RS09360

5. L-Glutamate:NAD+ oxidoreductase (deaminating), EC 1.4.1.2, 1.4.1.3, 1.4.1.4
   H2O + NAD + L-Glutamate <=> NADH + NH3 + 2-Oxoglutarate + H+  (cytosol)
   Genes: C427_RS12135

6. L-Glutamate:NADP+ oxidoreductase (deaminating), EC 1.4.1.3, 1.4.1.4
   H2O + NADP + L-Glutamate <=> NADPH + NH3 + 2-Oxoglutarate + H+  (cytosol)
   Genes: C427_RS04520

7. L-Glutamate:NADP+ oxidoreductase (transaminating), EC 1.4.1.13
   NADP + 2 L-Glutamate <=> NADPH + 2-Oxoglutarate + L-Glutamine + H+  (cytosol)
   Genes: C427_RS21555 and C427_RS21560 and C427_RS22195 and C427_RS08640 and C427_RS07090

8. L-aspartate:L-glutamine amido-ligase (AMP-forming), EC 6.3.5.4
   H2O + ATP + L-Aspartate + L-Glutamine => PPi + AMP + L-Glutamate + 2 H+ + L-Asparagine  (cytosol)
   Genes: C427_RS07025 and C427_RS13870

9. L-Glutamate:ammonia ligase (ADP-forming), EC 6.3.1.2
   ATP + NH3 + L-Glutamate => ADP + Phosphate + L-Glutamine + H+  (cytosol)
   Genes: C427_RS00585 or C427_RS05445

10. L-Glutamine amidohydrolase, EC 3.5.1.2, 3.5.1.38, 6.3.5.4
   H2O + L-Glutamine => NH3 + L-Glutamate  (cytosol)
   Genes: C427_RS00220

11. L-Alanine:glyoxylate aminotransferase, EC 2.6.1.44
   L-Alanine + Glyoxalate <=> Pyruvate + Glycine  (cytosol)
   Genes: C427_RS12215 and C427_RS05265

12. L-Alanine:NAD+ oxidoreductase (deaminating), EC 1.4.1.1
   H2O + NAD + L-Alanine <=> NADH + NH3 + Pyruvate + H+  (cytosol)
   Genes: C427_RS10475

13. L-Citrulline:L-aspartate ligase (AMP-forming), EC 6.3.4.5
   ATP + L-Aspartate + Citrulline <=> PPi + AMP + 2 H+ + L-Argininosuccinate  (cytosol)
   Genes: C427_RS19205

14. 2-(Nomega-L-arginino)succinate arginine-lyase (fumarate-forming), EC 4.3.2.1
   L-Argininosuccinate <=> L-Arginine + Fumarate  (cytosol)
   Genes: C427_RS19210

Genes: C427_RS16135, C427_RS07025, C427_RS13870, C427_RS19210, C427_RS12215, C427_RS05265, C427_RS02375, C427_RS20920, C427_RS13200, C427_RS09360, C427_RS12135, C427_RS00585, C427_RS05445, C427_RS00220, C427_RS04520, C427_RS10475, C427_RS10095, C427_RS11645, C427_RS20125, C427_RS19205, C427_RS21555, C427_RS21560, C427_RS22195, C427_RS08640, C427_RS07090

Subsystem: Alanine, aspartate and glutamate metabolism